Transport reactions in Homo sapiens (part 10 of 22)
Subsystem of blankName (saracardoso/Metabolic_Models), a genome-scale metabolic model of Homo sapiens. It holds 4034 reactions and 586 genes.

- 5beta-cholestane-3alpha,7alpha,26-triol [cytosol] => 5beta-cholestane-3alpha,7alpha,26-triol [mitochondria]. MAR01774, no gene assigned. PMID 12543708. MetaNetX MNXR105426, MNXR125310. Closed in the default model.
- chenodiol [cytosol] <=> chenodiol [endoplasmic reticulum]. MAR01854, no gene assigned. PMID 15975683. MetaNetX MNXR105415.
- 2 ATP [peroxisome] + 2 H2O [peroxisome] + taurocholate [peroxisome] => 2 ADP [peroxisome] + 2 H+ [peroxisome] + 2 Pi [peroxisome] + taurocholate [extracellular]. MAR01857, no gene assigned. PMID 12663868, 14716480, 15209530, 15297262, 1599411, 17416343, 9068608. MetaNetX MNXR104744. Closed in the default model.
- Na+ [extracellular] + taurocholate [extracellular] => Na+ [cytosol] + taurocholate [cytosol]. MAR01855, encoded by SLC10A1. PMID 6469982. Closed in the default model.
- taurocholate [extracellular] => taurocholate [cytosol]. Bile Acid Intracellular Transport (EC 6.2.1.5), no gene assigned. MetaNetX MNXR104745. Closed in the default model.
- ATP [cytosol] + H2O [cytosol] + taurocholate [extracellular] => ADP [cytosol] + H+ [cytosol] + Pi [cytosol] + taurocholate [cytosol]. Bile Acid Transport by ABCa8, encoded by ABCA8. Rhea 65965, 65964. Closed in the default model.
- 2 ATP [peroxisome] + 2 H2O [peroxisome] + taurochenodeoxycholate [peroxisome] => 2 ADP [peroxisome] + 2 H+ [peroxisome] + 2 Pi [peroxisome] + taurochenodeoxycholate [extracellular]. MAR01861, no gene assigned. PMID 15297262, 17416343. MetaNetX MNXR105431. Closed in the default model.
- taurochenodeoxycholate [extracellular] => taurochenodeoxycholate [cytosol]. Bile Acid Intracellular Transport (EC 4.2.1.17), no gene assigned. MetaNetX MNXR104750. Closed in the default model.
- NADH [mitochondria] + NADP+ [mitochondria] + H+ [inner mitochondria] => H+ [mitochondria] + NAD+ [mitochondria] + NADPH [mitochondria]. MAR04271 (EC 1.6.1.1, 1.6.1.2), encoded by NNT. PMID 10216162, 12223207. Rhea 47994, 47992; KEGG R00112; MetaNetX MNXR101898, MNXR104804.
- 1-acylglycerol-chylomicron pool [extracellular] => 1-acylglycerol-chylomicron pool [cytosol]. MAR00004, no gene assigned. Closed in the default model.
- NEFA blood pool in => 0.0048 (10Z)-heptadecenoic acid + 0.0016 (11Z,14Z)-eicosadienoic acid + 0.0016 (11Z,14Z,17Z)-eicosatrienoic acid + 0.0001 (13Z)-eicosenoic acid + 0.0001 (13Z)-octadecenoic acid + 0.0001 (13Z,16Z)-docosadienoic acid + 0.0001 (4Z,7Z,10Z,13Z,16Z)-DPA + 0.0001 (6Z,9Z)-octadecadienoic acid + 0.0001 (6Z,9Z,12Z,15Z,18Z)-TPA + 0.0001 (6Z,9Z,12Z,15Z,18Z,21Z)-THA + 0.0001 (7Z)-octadecenoic acid + 0.0001 (7Z)-tetradecenoic acid + 0.0001 (9E)-tetradecenoic acid + 0.0001 (9Z,12Z,15Z,18Z)-TTA + 0.0001 (9Z,12Z,15Z,18Z,21Z)-TPA + 0.0001 10,13,16,19-docosatetraenoic acid + 0.0001 10,13,16-docosatriynoic acid + 0.0001 12,15,18,21-tetracosatetraenoic acid + 0.0001 13,16,19-docosatrienoic acid + 0.0001 7-palmitoleic acid + 0.0001 8,11-eicosadienoic acid + 0.0001 9-eicosenoic acid + 0.0001 9-heptadecylenic acid + 0.0017 adrenic acid + 0.0137 arachidonate + 0.0007 behenic acid + 0.0005 cerotic acid + 0.0001 cis-cetoleic acid + 0.0002 cis-erucic acid + 0.0001 cis-gondoic acid + 0.0001 cis-vaccenic acid + 0.0046 DHA + 0.0025 dihomo-gamma-linolenate + 0.0019 DPA + 0.0011 eicosanoate + 0.0001 elaidate + 0.002 EPA + 0.0048 gamma-linolenate + 0.0001 henicosanoic acid + 0.0034 lauric acid + 0.0012 lignocerate + 0.071 linoleate + 0.0005 linolenate + 0.0056 margaric acid + 0.0005 mead acid + 0.0283 myristic acid + 0.0003 nervonic acid + 0.0001 nonadecylic acid + 0.3746 oleate + 0.0001 omega-3-arachidonic acid + 0.2949 palmitate + 0.0686 palmitolate + 0.003 pentadecylic acid + 0.0001 physeteric acid + 0.1031 stearate + 0.0001 stearidonic acid + 0.0002 tricosanoic acid + 0.0001 tridecylic acid + 0.0001 ximenic acid in the extracellular. MAR00015, no gene assigned. Closed in the default model.
- (10Z)-heptadecenoic acid [extracellular] => (10Z)-heptadecenoic acid [cytosol]. MAR00240, encoded by SLC27A6 or FABP3 or SLC27A1 or CD36 or SLC27A3 or FABP2 or FABP1 or FABP7 or FABP5 or SLC27A4 or FABP6 or FABP4 or FABP12 or FABP9. Closed in the default model.
- (10Z)-heptadecenoic acid [cytosol] + ATP [cytosol] + H2O [cytosol] => (10Z)-heptadecenoic acid [extracellular] + ADP [cytosol] + H+ [cytosol] + Pi [cytosol]. MAR00243, encoded by ABCA1.
- (11Z,14Z)-eicosadienoic acid [extracellular] => (11Z,14Z)-eicosadienoic acid [cytosol]. MAR00428, encoded by SLC27A6 or FABP3 or SLC27A1 or CD36 or SLC27A3 or FABP2 or FABP1 or FABP7 or FABP5 or SLC27A4 or FABP6 or FABP4 or FABP12 or FABP9. Closed in the default model.
- (11Z,14Z)-eicosadienoic acid [cytosol] + ATP [cytosol] + H2O [cytosol] => (11Z,14Z)-eicosadienoic acid [extracellular] + ADP [cytosol] + H+ [cytosol] + Pi [cytosol]. MAR00431, encoded by ABCA1. Closed in the default model.
- (11Z,14Z,17Z)-eicosatrienoic acid [extracellular] => (11Z,14Z,17Z)-eicosatrienoic acid [cytosol]. MAR00380, encoded by SLC27A6 or FABP3 or SLC27A1 or CD36 or SLC27A3 or FABP2 or FABP1 or FABP7 or FABP5 or SLC27A4 or FABP6 or FABP4 or FABP12 or FABP9.
- (11Z,14Z,17Z)-eicosatrienoic acid [cytosol] + ATP [cytosol] + H2O [cytosol] => (11Z,14Z,17Z)-eicosatrienoic acid [extracellular] + ADP [cytosol] + H+ [cytosol] + Pi [cytosol]. MAR00383, encoded by ABCA1. Closed in the default model.
- (13Z)-eicosenoic acid [extracellular] => (13Z)-eicosenoic acid [cytosol]. MAR00288, encoded by SLC27A6 or FABP3 or SLC27A1 or CD36 or SLC27A3 or FABP2 or FABP1 or FABP7 or FABP5 or SLC27A4 or FABP6 or FABP4 or FABP12 or FABP9.
- (13Z)-eicosenoic acid [cytosol] + ATP [cytosol] + H2O [cytosol] => (13Z)-eicosenoic acid [extracellular] + ADP [cytosol] + H+ [cytosol] + Pi [cytosol]. MAR00291, encoded by ABCA1. Closed in the default model.
- (13Z)-octadecenoic acid [extracellular] => (13Z)-octadecenoic acid [cytosol]. MAR00254, encoded by SLC27A6 or FABP3 or SLC27A1 or CD36 or SLC27A3 or FABP2 or FABP1 or FABP7 or FABP5 or SLC27A4 or FABP6 or FABP4 or FABP12 or FABP9. Closed in the default model.
- (13Z)-octadecenoic acid [cytosol] + ATP [cytosol] + H2O [cytosol] => (13Z)-octadecenoic acid [extracellular] + ADP [cytosol] + H+ [cytosol] + Pi [cytosol]. MAR00257, encoded by ABCA1.
- (13Z,16Z)-docosadienoic acid [extracellular] => (13Z,16Z)-docosadienoic acid [cytosol]. MAR00432, encoded by SLC27A6 or FABP3 or SLC27A1 or CD36 or SLC27A3 or FABP2 or FABP1 or FABP7 or FABP5 or SLC27A4 or FABP6 or FABP4 or FABP12 or FABP9.
- (13Z,16Z)-docosadienoic acid [cytosol] + ATP [cytosol] + H2O [cytosol] => (13Z,16Z)-docosadienoic acid [extracellular] + ADP [cytosol] + H+ [cytosol] + Pi [cytosol]. MAR00435, encoded by ABCA1. Closed in the default model.
- (4Z,7Z,10Z,13Z,16Z)-DPA [extracellular] => (4Z,7Z,10Z,13Z,16Z)-DPA [cytosol]. MAR00424, encoded by SLC27A6 or FABP3 or SLC27A1 or CD36 or SLC27A3 or FABP2 or FABP1 or FABP7 or FABP5 or SLC27A4 or FABP6 or FABP4 or FABP12 or FABP9. Closed in the default model.
- (4Z,7Z,10Z,13Z,16Z)-DPA [cytosol] + ATP [cytosol] + H2O [cytosol] => (4Z,7Z,10Z,13Z,16Z)-DPA [extracellular] + ADP [cytosol] + H+ [cytosol] + Pi [cytosol]. MAR00427, encoded by ABCA1. Closed in the default model.
- (6Z,9Z)-octadecadienoic acid [extracellular] => (6Z,9Z)-octadecadienoic acid [cytosol]. MAR00274, encoded by SLC27A6 or FABP3 or SLC27A1 or CD36 or SLC27A3 or FABP2 or FABP1 or FABP7 or FABP5 or SLC27A4 or FABP6 or FABP4 or FABP12 or FABP9. Closed in the default model.
- (6Z,9Z)-octadecadienoic acid [cytosol] + ATP [cytosol] + H2O [cytosol] => (6Z,9Z)-octadecadienoic acid [extracellular] + ADP [cytosol] + H+ [cytosol] + Pi [cytosol]. MAR00277, encoded by ABCA1. Closed in the default model.
- (6Z,9Z,12Z,15Z,18Z)-TPA [extracellular] => (6Z,9Z,12Z,15Z,18Z)-TPA [cytosol]. MAR00420, encoded by SLC27A6 or FABP3 or SLC27A1 or CD36 or SLC27A3 or FABP2 or FABP1 or FABP7 or FABP5 or SLC27A4 or FABP6 or FABP4 or FABP12 or FABP9.
- (6Z,9Z,12Z,15Z,18Z)-TPA [cytosol] + ATP [cytosol] + H2O [cytosol] => (6Z,9Z,12Z,15Z,18Z)-TPA [extracellular] + ADP [cytosol] + H+ [cytosol] + Pi [cytosol]. MAR00423, encoded by ABCA1. Closed in the default model.
- (6Z,9Z,12Z,15Z,18Z,21Z)-THA [extracellular] => (6Z,9Z,12Z,15Z,18Z,21Z)-THA [cytosol]. MAR00372, encoded by SLC27A6 or FABP3 or SLC27A1 or CD36 or SLC27A3 or FABP2 or FABP1 or FABP7 or FABP5 or SLC27A4 or FABP6 or FABP4 or FABP12 or FABP9.
- (6Z,9Z,12Z,15Z,18Z,21Z)-THA [cytosol] + ATP [cytosol] + H2O [cytosol] => (6Z,9Z,12Z,15Z,18Z,21Z)-THA [extracellular] + ADP [cytosol] + H+ [cytosol] + Pi [cytosol]. MAR00375, encoded by ABCA1. Closed in the default model.
- (7Z)-octadecenoic acid [extracellular] => (7Z)-octadecenoic acid [cytosol]. MAR00270, encoded by SLC27A6 or FABP3 or SLC27A1 or CD36 or SLC27A3 or FABP2 or FABP1 or FABP7 or FABP5 or SLC27A4 or FABP6 or FABP4 or FABP12 or FABP9. Closed in the default model.
- (7Z)-octadecenoic acid [cytosol] + ATP [cytosol] + H2O [cytosol] => (7Z)-octadecenoic acid [extracellular] + ADP [cytosol] + H+ [cytosol] + Pi [cytosol]. MAR00273, encoded by ABCA1.
- (7Z)-tetradecenoic acid [extracellular] => (7Z)-tetradecenoic acid [cytosol]. MAR00203, encoded by SLC27A6 or FABP3 or SLC27A1 or CD36 or SLC27A3 or FABP2 or FABP1 or FABP7 or FABP5 or SLC27A4 or FABP6 or FABP4 or FABP12 or FABP9. Closed in the default model.
- (7Z)-tetradecenoic acid [cytosol] + ATP [cytosol] + H2O [cytosol] => (7Z)-tetradecenoic acid [extracellular] + ADP [cytosol] + H+ [cytosol] + Pi [cytosol]. MAR00207, encoded by ABCA1.
- (9E)-tetradecenoic acid [extracellular] => (9E)-tetradecenoic acid [cytosol]. MAR00199, encoded by SLC27A6 or FABP3 or SLC27A1 or CD36 or SLC27A3 or FABP2 or FABP1 or FABP7 or FABP5 or SLC27A4 or FABP6 or FABP4 or FABP12 or FABP9. Closed in the default model.
- (9E)-tetradecenoic acid [cytosol] + ATP [cytosol] + H2O [cytosol] => (9E)-tetradecenoic acid [extracellular] + ADP [cytosol] + H+ [cytosol] + Pi [cytosol]. MAR00202, encoded by ABCA1.
- (9Z,12Z,15Z,18Z)-TTA [extracellular] => (9Z,12Z,15Z,18Z)-TTA [cytosol]. MAR00416, encoded by SLC27A6 or FABP3 or SLC27A1 or CD36 or SLC27A3 or FABP2 or FABP1 or FABP7 or FABP5 or SLC27A4 or FABP6 or FABP4 or FABP12 or FABP9.
- (9Z,12Z,15Z,18Z)-TTA [cytosol] + ATP [cytosol] + H2O [cytosol] => (9Z,12Z,15Z,18Z)-TTA [extracellular] + ADP [cytosol] + H+ [cytosol] + Pi [cytosol]. MAR00419, encoded by ABCA1. Closed in the default model.
- (9Z,12Z,15Z,18Z,21Z)-TPA [extracellular] => (9Z,12Z,15Z,18Z,21Z)-TPA [cytosol]. MAR00368, encoded by SLC27A6 or FABP3 or SLC27A1 or CD36 or SLC27A3 or FABP2 or FABP1 or FABP7 or FABP5 or SLC27A4 or FABP6 or FABP4 or FABP12 or FABP9.
- (9Z,12Z,15Z,18Z,21Z)-TPA [cytosol] + ATP [cytosol] + H2O [cytosol] => (9Z,12Z,15Z,18Z,21Z)-TPA [extracellular] + ADP [cytosol] + H+ [cytosol] + Pi [cytosol]. MAR00371, encoded by ABCA1. Closed in the default model.
- 10,13,16,19-docosatetraenoic acid [extracellular] => 10,13,16,19-docosatetraenoic acid [cytosol]. MAR00388, encoded by SLC27A6 or FABP3 or SLC27A1 or CD36 or SLC27A3 or FABP2 or FABP1 or FABP7 or FABP5 or SLC27A4 or FABP6 or FABP4 or FABP12 or FABP9.
- 10,13,16,19-docosatetraenoic acid [cytosol] + ATP [cytosol] + H2O [cytosol] => 10,13,16,19-docosatetraenoic acid [extracellular] + ADP [cytosol] + H+ [cytosol] + Pi [cytosol]. MAR00391, encoded by ABCA1. Closed in the default model.
- 10,13,16-docosatriynoic acid [extracellular] => 10,13,16-docosatriynoic acid [cytosol]. MAR00436, encoded by SLC27A6 or FABP3 or SLC27A1 or CD36 or SLC27A3 or FABP2 or FABP1 or FABP7 or FABP5 or SLC27A4 or FABP6 or FABP4 or FABP12 or FABP9.
- 10,13,16-docosatriynoic acid [cytosol] + ATP [cytosol] + H2O [cytosol] => 10,13,16-docosatriynoic acid [extracellular] + ADP [cytosol] + H+ [cytosol] + Pi [cytosol]. MAR00439, encoded by ABCA1. Closed in the default model.
- 12,15,18,21-tetracosatetraenoic acid [extracellular] => 12,15,18,21-tetracosatetraenoic acid [cytosol]. MAR00392, encoded by SLC27A6 or FABP3 or SLC27A1 or CD36 or SLC27A3 or FABP2 or FABP1 or FABP7 or FABP5 or SLC27A4 or FABP6 or FABP4 or FABP12 or FABP9. Closed in the default model.
- 12,15,18,21-tetracosatetraenoic acid [cytosol] + ATP [cytosol] + H2O [cytosol] => 12,15,18,21-tetracosatetraenoic acid [extracellular] + ADP [cytosol] + H+ [cytosol] + Pi [cytosol]. MAR00395, encoded by ABCA1.
- 13,16,19-docosatrienoic acid [extracellular] => 13,16,19-docosatrienoic acid [cytosol]. MAR00384, encoded by SLC27A6 or FABP3 or SLC27A1 or CD36 or SLC27A3 or FABP2 or FABP1 or FABP7 or FABP5 or SLC27A4 or FABP6 or FABP4 or FABP12 or FABP9.
- 13,16,19-docosatrienoic acid [cytosol] + ATP [cytosol] + H2O [cytosol] => 13,16,19-docosatrienoic acid [extracellular] + ADP [cytosol] + H+ [cytosol] + Pi [cytosol]. MAR00387, encoded by ABCA1. Closed in the default model.
- 7-palmitoleic acid [extracellular] => 7-palmitoleic acid [cytosol]. MAR00232, encoded by SLC27A6 or FABP3 or SLC27A1 or CD36 or SLC27A3 or FABP2 or FABP1 or FABP7 or FABP5 or SLC27A4 or FABP6 or FABP4 or FABP12 or FABP9. Closed in the default model.
- 7-palmitoleic acid [cytosol] + ATP [cytosol] + H2O [cytosol] => 7-palmitoleic acid [extracellular] + ADP [cytosol] + H+ [cytosol] + Pi [cytosol]. MAR00235, encoded by ABCA1.
- 8,11-eicosadienoic acid [extracellular] => 8,11-eicosadienoic acid [cytosol]. MAR00300, encoded by SLC27A6 or FABP3 or SLC27A1 or CD36 or SLC27A3 or FABP2 or FABP1 or FABP7 or FABP5 or SLC27A4 or FABP6 or FABP4 or FABP12 or FABP9. Closed in the default model.
- 8,11-eicosadienoic acid [cytosol] + ATP [cytosol] + H2O [cytosol] => 8,11-eicosadienoic acid [extracellular] + ADP [cytosol] + H+ [cytosol] + Pi [cytosol]. MAR00303, encoded by ABCA1. Closed in the default model.
- 9-eicosenoic acid [extracellular] => 9-eicosenoic acid [cytosol]. MAR00296, encoded by SLC27A6 or FABP3 or SLC27A1 or CD36 or SLC27A3 or FABP2 or FABP1 or FABP7 or FABP5 or SLC27A4 or FABP6 or FABP4 or FABP12 or FABP9.
- 9-eicosenoic acid [cytosol] + ATP [cytosol] + H2O [cytosol] => 9-eicosenoic acid [extracellular] + ADP [cytosol] + H+ [cytosol] + Pi [cytosol]. MAR00299, encoded by ABCA1. Closed in the default model.
- 9-heptadecylenic acid [extracellular] => 9-heptadecylenic acid [cytosol]. MAR00244, encoded by SLC27A6 or FABP3 or SLC27A1 or CD36 or SLC27A3 or FABP2 or FABP1 or FABP7 or FABP5 or SLC27A4 or FABP6 or FABP4 or FABP12 or FABP9. Closed in the default model.
- 9-heptadecylenic acid [cytosol] + ATP [cytosol] + H2O [cytosol] => 9-heptadecylenic acid [extracellular] + ADP [cytosol] + H+ [cytosol] + Pi [cytosol]. MAR00247, encoded by ABCA1.
- adrenic acid [extracellular] => adrenic acid [cytosol]. MAR00412, encoded by SLC27A6 or FABP3 or SLC27A1 or CD36 or SLC27A3 or FABP2 or FABP1 or FABP7 or FABP5 or SLC27A4 or FABP6 or FABP4 or FABP12 or FABP9. Closed in the default model.
- adrenic acid [cytosol] + ATP [cytosol] + H2O [cytosol] => ADP [cytosol] + adrenic acid [extracellular] + H+ [cytosol] + Pi [cytosol]. MAR00415, encoded by ABCA1. Closed in the default model.
- adrenic acid [extracellular] + Na+ [extracellular] => adrenic acid [cytosol] + Na+ [cytosol]. MAR08944 (EC 6.2.1.-), encoded by SLC27A6 or SLC27A1 or SLC27A3 or SLC27A4. MetaNetX MNXR99457.
- behenic acid [extracellular] => behenic acid [cytosol]. MAR00312, encoded by SLC27A6 or FABP3 or SLC27A1 or CD36 or SLC27A3 or FABP2 or FABP1 or FABP7 or FABP5 or SLC27A4 or FABP6 or FABP4 or FABP12 or FABP9.
- ATP [cytosol] + behenic acid [cytosol] + H2O [cytosol] => ADP [cytosol] + behenic acid [extracellular] + H+ [cytosol] + Pi [cytosol]. MAR00317, encoded by ABCA1. Closed in the default model.
- cerotic acid [extracellular] => cerotic acid [cytosol]. MAR00340, encoded by SLC27A6 or FABP3 or SLC27A1 or CD36 or SLC27A3 or FABP2 or FABP1 or FABP7 or FABP5 or SLC27A4 or FABP6 or FABP4 or FABP12 or FABP9.
- ATP [cytosol] + cerotic acid [cytosol] + H2O [cytosol] => ADP [cytosol] + cerotic acid [extracellular] + H+ [cytosol] + Pi [cytosol]. MAR00343, encoded by ABCA1. Closed in the default model.
- cis-cetoleic acid [extracellular] => cis-cetoleic acid [cytosol]. MAR00322, encoded by SLC27A6 or FABP3 or SLC27A1 or CD36 or SLC27A3 or FABP2 or FABP1 or FABP7 or FABP5 or SLC27A4 or FABP6 or FABP4 or FABP12 or FABP9.
- ATP [cytosol] + cis-cetoleic acid [cytosol] + H2O [cytosol] => ADP [cytosol] + cis-cetoleic acid [extracellular] + H+ [cytosol] + Pi [cytosol]. MAR00325, encoded by ABCA1. Closed in the default model.
- cis-erucic acid [extracellular] => cis-erucic acid [cytosol]. MAR00318, encoded by SLC27A6 or FABP3 or SLC27A1 or CD36 or SLC27A3 or FABP2 or FABP1 or FABP7 or FABP5 or SLC27A4 or FABP6 or FABP4 or FABP12 or FABP9.
- ATP [cytosol] + cis-erucic acid [cytosol] + H2O [cytosol] => ADP [cytosol] + cis-erucic acid [extracellular] + H+ [cytosol] + Pi [cytosol]. MAR00321, encoded by ABCA1. Closed in the default model.
- cis-gondoic acid [extracellular] => cis-gondoic acid [cytosol]. MAR00292, encoded by SLC27A6 or FABP3 or SLC27A1 or CD36 or SLC27A3 or FABP2 or FABP1 or FABP7 or FABP5 or SLC27A4 or FABP6 or FABP4 or FABP12 or FABP9. Closed in the default model.
- ATP [cytosol] + cis-gondoic acid [cytosol] + H2O [cytosol] => ADP [cytosol] + cis-gondoic acid [extracellular] + H+ [cytosol] + Pi [cytosol]. MAR00295, encoded by ABCA1.
- ATP [cytosol] + cis-gondoic acid [extracellular] + H2O [cytosol] => ADP [cytosol] + cis-gondoic acid [cytosol] + H+ [cytosol] + Pi [cytosol]. Transport of 11-Cis-Eicosenoate, Active, encoded by SLC27A5 or SLC27A6 or SLC27A1 or SLC27A2 or SLC27A3 or SLC27A4. PMID 16868315, 17901542, 16357361, 17495600.
- cis-vaccenic acid [extracellular] => cis-vaccenic acid [cytosol]. MAR00258, encoded by SLC27A6 or FABP3 or SLC27A1 or CD36 or SLC27A3 or FABP2 or FABP1 or FABP7 or FABP5 or SLC27A4 or FABP6 or FABP4 or FABP12 or FABP9. Closed in the default model.
- ATP [cytosol] + cis-vaccenic acid [cytosol] + H2O [cytosol] => ADP [cytosol] + cis-vaccenic acid [extracellular] + H+ [cytosol] + Pi [cytosol]. MAR00261, encoded by ABCA1.
- DHA [extracellular] => DHA [cytosol]. MAR00376, encoded by SLC27A6 or FABP3 or SLC27A1 or CD36 or SLC27A3 or FABP2 or FABP1 or FABP7 or FABP5 or SLC27A4 or FABP6 or FABP4 or FABP12 or FABP9. Closed in the default model.
- ATP [cytosol] + DHA [cytosol] + H2O [cytosol] => ADP [cytosol] + DHA [extracellular] + H+ [cytosol] + Pi [cytosol]. MAR00379, encoded by ABCA1. Closed in the default model.
- DHA [extracellular] + Na+ [extracellular] => DHA [cytosol] + Na+ [cytosol]. MAR08945 (EC 6.2.1.-), encoded by SLC27A6 or SLC27A1 or SLC27A3 or SLC27A4. MetaNetX MNXR99458.
- DPA [extracellular] => DPA [cytosol]. MAR00364, encoded by SLC27A6 or FABP3 or SLC27A1 or CD36 or SLC27A3 or FABP2 or FABP1 or FABP7 or FABP5 or SLC27A4 or FABP6 or FABP4 or FABP12 or FABP9.
- ATP [cytosol] + DPA [cytosol] + H2O [cytosol] => ADP [cytosol] + DPA [extracellular] + H+ [cytosol] + Pi [cytosol]. MAR00367, encoded by ABCA1. Closed in the default model.
- eicosanoate [extracellular] => eicosanoate [cytosol]. MAR00282, encoded by SLC27A6 or FABP3 or SLC27A1 or CD36 or SLC27A3 or FABP2 or FABP1 or FABP7 or FABP5 or SLC27A4 or FABP6 or FABP4 or FABP12 or FABP9. Closed in the default model.
- ATP [cytosol] + eicosanoate [cytosol] + H2O [cytosol] => ADP [cytosol] + eicosanoate [extracellular] + H+ [cytosol] + Pi [cytosol]. MAR00287, encoded by ABCA1.
- eicosanoate [extracellular] + Na+ [extracellular] => eicosanoate [cytosol] + Na+ [cytosol]. MAR08942 (EC 6.2.1.-), encoded by SLC27A6 or SLC27A1 or SLC27A3 or SLC27A4. MetaNetX MNXR99455.
- ATP [cytosol] + CoA [cytosol] + eicosanoate [extracellular] => AMP [cytosol] + eicosanoyl-CoA [cytosol] + PPi [cytosol]. Uptake of Arachidate, no gene assigned. PMID 10518211, 20086080, 12856180, 26635907. Rhea 46209, 46208; MetaNetX MNXR95919. Closed in the default model.
- eicosanoyl-CoA [cytosol] <=> eicosanoyl-CoA [peroxisome]. Fatty Acid Intracellular Transport, no gene assigned. MetaNetX MNXR95914.
- elaidate [extracellular] => elaidate [cytosol]. MAR00266, encoded by SLC27A6 or FABP3 or SLC27A1 or CD36 or SLC27A3 or FABP2 or FABP1 or FABP7 or FABP5 or SLC27A4 or FABP6 or FABP4 or FABP12 or FABP9. PMID 12856180, 12883891, 11023036, 1554704, 18021224, 4553030, 793184, 8725559, 8781017, 12739169. MetaNetX MNXR97915. Closed in the default model.
- ATP [cytosol] + elaidate [cytosol] + H2O [cytosol] => ADP [cytosol] + elaidate [extracellular] + H+ [cytosol] + Pi [cytosol]. MAR00269, encoded by ABCA1. PMID 16858612. MetaNetX MNXR105491.
- EPA [extracellular] => EPA [cytosol]. MAR00360, encoded by SLC27A6 or FABP3 or SLC27A1 or CD36 or SLC27A3 or FABP2 or FABP1 or FABP7 or FABP5 or SLC27A4 or FABP6 or FABP4 or FABP12 or FABP9.
- ATP [cytosol] + EPA [cytosol] + H2O [cytosol] => ADP [cytosol] + EPA [extracellular] + H+ [cytosol] + Pi [cytosol]. MAR00363, encoded by ABCA1. Closed in the default model.
- EPA [cytosol] <=> EPA [peroxisome]. MAR02575, no gene assigned.
- EPA [cytosol] <=> EPA [nucleus]. MAR02564, no gene assigned.
- EPA + H+ + NADPH + O2 => (18R)-HEPE + H2O + NADP+ in the cytosol. MAR02585 (EC 1.14.99.1), encoded by PTGS2 or PTGS1.
- (18R)-HEPE [cytosol] + ATP [cytosol] + H2O [cytosol] => ADP [cytosol] + H+ [cytosol] + Pi [cytosol] + (18R)-HEPE [extracellular]. Transport (ATP-Dependent) into Extracellular Space (EC 3.6.3.44), encoded by ABCC1 or ABCC4. PMID 18353444, 23945567.
- EPA [cytosol] => EPA [endoplasmic reticulum]. MAR02569, no gene assigned. Closed in the default model.
- henicosanoic acid [extracellular] => henicosanoic acid [cytosol]. MAR00308, encoded by SLC27A6 or FABP3 or SLC27A1 or CD36 or SLC27A3 or FABP2 or FABP1 or FABP7 or FABP5 or SLC27A4 or FABP6 or FABP4 or FABP12 or FABP9.
- ATP [cytosol] + H2O [cytosol] + henicosanoic acid [cytosol] => ADP [cytosol] + H+ [cytosol] + henicosanoic acid [extracellular] + Pi [cytosol]. MAR00311, encoded by ABCA1. Closed in the default model.
- lauric acid [extracellular] => lauric acid [cytosol]. MAR00187, encoded by SLC27A6 or FABP3 or SLC27A1 or CD36 or SLC27A3 or FABP2 or FABP1 or FABP7 or FABP5 or SLC27A4 or FABP6 or FABP4 or FABP12 or FABP9. PMID 12856180, 12883891, 11023036, 1554704, 18021224, 4553030, 793184, 8725559, 8781017, 12739169. MetaNetX MNXR97211. Closed in the default model.
- ATP [cytosol] + H2O [cytosol] + lauric acid [cytosol] => ADP [cytosol] + H+ [cytosol] + lauric acid [extracellular] + Pi [cytosol]. MAR00190, encoded by CA12 or CA2 or CA9 or CA14 or CA6 or CA1 or NAE1 or CA3 or ABCA1 or AP1G1 or CA4 or CA7 or CA5B or CA5A or CA8 or CA13. PMID 16858612. MetaNetX MNXR105499.
- lignocerate [extracellular] => lignocerate [cytosol]. MAR00330, encoded by SLC27A6 or FABP3 or SLC27A1 or CD36 or SLC27A3 or FABP2 or FABP1 or FABP7 or FABP5 or SLC27A4 or FABP6 or FABP4 or FABP12 or FABP9. PMID 12856180, 12883891, 11023036, 1554704, 18021224, 4553030, 793184, 8725559, 8781017, 12739169. MetaNetX MNXR101065. Closed in the default model.
- ATP [cytosol] + H2O [cytosol] + lignocerate [cytosol] => ADP [cytosol] + H+ [cytosol] + lignocerate [extracellular] + Pi [cytosol]. MAR00335, encoded by ABCA1. PMID 16858612. MetaNetX MNXR105494.
- lignocerate [extracellular] + Na+ [extracellular] => lignocerate [cytosol] + Na+ [cytosol]. MAR08946 (EC 6.2.1.-), encoded by SLC27A6 or SLC27A1 or SLC27A3 or SLC27A4. MetaNetX MNXR99459.
- ATP [cytosol] + CoA [cytosol] + lignocerate [extracellular] => AMP [cytosol] + PPi [cytosol] + tetracosanoyl-CoA [cytosol]. Lignocerate Transport by FATP, encoded by SLC27A1 or SLC27A2.
- tetracosanoyl-CoA [cytosol] => tetracosanoyl-CoA [peroxisome]. MAR03019, encoded by ABCD1. Closed in the default model.
- ATP [cytosol] + H2O [cytosol] + tetracosanoyl-CoA [cytosol] => ADP [cytosol] + H+ [cytosol] + Pi [cytosol] + tetracosanoyl-CoA [peroxisome]. Transport of Lignocericyl Coenzyme A from Cytosol to Peroxisome., encoded by ABCD1 and ABCD2. PMID 17039367, 11248239, 18854420. MetaNetX MNXR101061.
- linoleate [extracellular] => linoleate [cytosol]. MAR00396, encoded by SLC27A6 or FABP3 or SLC27A1 or CD36 or SLC27A3 or FABP2 or FABP1 or FABP7 or FABP5 or SLC27A4 or FABP6 or FABP4 or FABP12 or FABP9. PMID 12883891, 12856180, 11023036, 1554704, 18021224, 4553030, 793184, 8725559, 8781017, 12739169. MetaNetX MNXR101107. Closed in the default model.
- ATP [cytosol] + H2O [cytosol] + linoleate [cytosol] => ADP [cytosol] + H+ [cytosol] + linoleate [extracellular] + Pi [cytosol]. MAR00399, encoded by ABCA1. PMID 16858612. MetaNetX MNXR105490.
- ATP [cytosol] + CoA [cytosol] + linoleate [extracellular] => AMP [cytosol] + linoleoyl-CoA [cytosol] + PPi [cytosol]. Uptake of Linoleic Acid, encoded by SLC27A4. PMID 10518211, 20086080, 12856180, 26635907. MetaNetX MNXR101075.
- ATP [cytosol] + H2O [cytosol] + linoleoyl-CoA [cytosol] => ADP [cytosol] + H+ [cytosol] + linoleoyl-CoA [peroxisome] + Pi [cytosol]. MAR03013, encoded by IDH3G or PDZD4 or ABCD1 or SLC6A8 or PNCK or DUSP9 or SSR4 or SRPK3 or BCAP31 or PLXNB3 or L1CAM. PMID 18619829. MetaNetX MNXR106314.
- linoleoyl-CoA [cytosol] => linoleoyl-CoA [endoplasmic reticulum]. Transport Reaction (EC 2.3.1.15), no gene assigned. PMID 17466261. MetaNetX MNXR105455. Closed in the default model.
- margaric acid [extracellular] => margaric acid [cytosol]. MAR00236, encoded by SLC27A6 or FABP3 or SLC27A1 or CD36 or SLC27A3 or FABP2 or FABP1 or FABP7 or FABP5 or SLC27A4 or FABP6 or FABP4 or FABP12 or FABP9.
- ATP [cytosol] + H2O [cytosol] + margaric acid [cytosol] => ADP [cytosol] + H+ [cytosol] + margaric acid [extracellular] + Pi [cytosol]. MAR00239, encoded by ABCA1. Closed in the default model.
- mead acid [extracellular] => mead acid [cytosol]. MAR00304, encoded by SLC27A6 or FABP3 or SLC27A1 or CD36 or SLC27A3 or FABP2 or FABP1 or FABP7 or FABP5 or SLC27A4 or FABP6 or FABP4 or FABP12 or FABP9.
- ATP [cytosol] + H2O [cytosol] + mead acid [cytosol] => ADP [cytosol] + H+ [cytosol] + mead acid [extracellular] + Pi [cytosol]. MAR00307, encoded by ABCA1. Closed in the default model.
- myristic acid [extracellular] => myristic acid [cytosol]. MAR00195, encoded by SLC27A6 or FABP3 or SLC27A1 or CD36 or SLC27A3 or FABP2 or FABP1 or FABP7 or FABP5 or SLC27A4 or FABP6 or FABP4 or FABP12 or FABP9. PMID 12856180, 12883891, 11023036, 1554704, 18021224, 4553030, 793184, 8725559, 8781017, 12739169. Closed in the default model.
- ATP [cytosol] + H2O [cytosol] + myristic acid [cytosol] => ADP [cytosol] + H+ [cytosol] + myristic acid [extracellular] + Pi [cytosol]. MAR00198, encoded by ABCA1. PMID 16858612. MetaNetX MNXR105500.
- ATP [cytosol] + CoA [cytosol] + myristic acid [extracellular] => AMP [cytosol] + myristoyl-CoA [cytosol] + PPi [cytosol]. Uptake of Hexadecanoate, no gene assigned. PMID 10518211, 20086080, 12856180, 26635907. MetaNetX MNXR104970. Closed in the default model.
- SMCFA-blood-pool => 0.125 butyrate + 0.125 decanoic acid + 0.125 heptylic acid + 0.125 hexanoic acid + 0.125 nonanoic acid + 0.125 octanoic acid + 0.125 undecylic acid + 0.125 valeric acid in the extracellular. MAR00017, no gene assigned. Closed in the default model.
- decanoic acid [extracellular] <=> decanoic acid [cytosol]. MAR00179, encoded by SLC27A6 or FABP3 or SLC27A1 or CD36 or SLC27A3 or FABP2 or FABP1 or FABP7 or FABP5 or SLC27A4 or FABP6 or FABP4 or FABP12 or FABP9. PMID 12856180, 12883891, 11023036, 1554704, 18021224, 4553030, 793184, 8725559, 8781017, 12739169.
- ATP [cytosol] + decanoic acid [cytosol] + H2O [cytosol] => ADP [cytosol] + decanoic acid [extracellular] + H+ [cytosol] + Pi [cytosol]. ATP-Binding Cassette (ABC) Tcdb:3.A.1.211.1 (EC 1.3.1.27), encoded by ABCA1. PMID 16858612. MetaNetX MNXR105498. Closed in the default model.
- heptylic acid [extracellular] => heptylic acid [cytosol]. MAR00170, encoded by SLC27A6 or FABP3 or SLC27A1 or CD36 or SLC27A3 or FABP2 or FABP1 or FABP7 or FABP5 or SLC27A4 or FABP6 or FABP4 or FABP12 or FABP9. Closed in the default model.
- hexanoic acid [extracellular] <=> hexanoic acid [cytosol]. MAR00167, encoded by SLC27A6 or FABP3 or SLC27A1 or CD36 or SLC27A3 or FABP2 or FABP1 or FABP7 or FABP5 or SLC27A4 or FABP6 or FABP4 or FABP12 or FABP9.
- nonanoic acid [extracellular] <=> nonanoic acid [cytosol]. MAR00176, encoded by SLC27A6 or FABP3 or SLC27A1 or CD36 or SLC27A3 or FABP2 or FABP1 or FABP7 or FABP5 or SLC27A4 or FABP6 or FABP4 or FABP12 or FABP9.
- octanoic acid [extracellular] <=> octanoic acid [cytosol]. MAR00173, encoded by SLC27A6 or FABP3 or SLC27A1 or CD36 or SLC27A3 or FABP2 or FABP1 or FABP7 or FABP5 or SLC27A4 or FABP6 or FABP4 or FABP12 or FABP9.
- undecylic acid [extracellular] => undecylic acid [cytosol]. MAR00183, encoded by SLC27A6 or FABP3 or SLC27A1 or CD36 or SLC27A3 or FABP2 or FABP1 or FABP7 or FABP5 or SLC27A4 or FABP6 or FABP4 or FABP12 or FABP9. Closed in the default model.
- valeric acid [extracellular] <=> valeric acid [cytosol]. MAR00164, encoded by SLC27A6 or FABP3 or SLC27A1 or CD36 or SLC27A3 or FABP2 or FABP1 or FABP7 or FABP5 or SLC27A4 or FABP6 or FABP4 or FABP12 or FABP9.
- phytanic acid [extracellular] => phytanic acid [cytosol]. MAR00440, no gene assigned.
- phytanic acid [cytosol] => phytanic acid [peroxisome]. MAR03478, no gene assigned.
- ATP [cytosol] + bile-PC pool [cytosol] + H2O [cytosol] => ADP [cytosol] + bile-PC pool [extracellular] + H+ [cytosol] + Pi [cytosol]. MAR00470, encoded by ABCB4. PMID 12663868, 16622704, 17404808. MetaNetX MNXR102419.
- glucosylceramide pool [cytosol] <=> glucosylceramide pool [extracellular]. MAR00770, encoded by GLTP.
- ATP [Golgi apparatus] + glucosylceramide pool [extracellular] + H2O [Golgi apparatus] => ADP [Golgi apparatus] + glucosylceramide pool [Golgi apparatus] + H+ [Golgi apparatus] + Pi [Golgi apparatus]. Endocytosis of Glucosylceramide, no gene assigned. Closed in the default model.
- glucosylceramide pool [cytosol] <=> glucosylceramide pool [Golgi apparatus]. MAR08146, encoded by CERT1. MetaNetX MNXR96646.
- glucosylceramide pool [Golgi apparatus] => glucosylceramide pool [extracellular]. Vesicle Transport of Glucosylceramide from Golgi to Extracellular, no gene assigned. Closed in the default model.
- ATP [lysosome] + glucosylceramide pool [extracellular] + H2O [lysosome] => ADP [lysosome] + glucosylceramide pool [lysosome] + H+ [lysosome] + Pi [lysosome]. Endocytosis of Glucosylceramide, no gene assigned. Closed in the default model.
- glucosylceramide pool [cytosol] <=> glucosylceramide pool [lysosome]. MAR00769, no gene assigned.
- sphingosine-1-phosphate [cytosol] <=> sphingosine-1-phosphate [extracellular]. MAR00782, no gene assigned. MetaNetX MNXR100152.
- D-lactate [extracellular] + H+ [extracellular] => D-lactate [cytosol] + H+ [cytosol]. MAR03858, encoded by SLC16A8 or SLC16A6 or SLC16A7 or SLC16A3 or SLC16A1 or SLC16A4 or SLC16A5.
- D-lactate [cytosol] + H+ [cytosol] <=> D-lactate [mitochondria] + H+ [mitochondria]. MAR08513, encoded by SLC16A1. MetaNetX MNXR97503.
- O2- [cytosol] => O2- [extracellular]. MAR03959, no gene assigned. MetaNetX MNXR102089. Closed in the default model.
- ATP + H2O => ADP + H+ + Pi in the cytosol. MAR03964, no gene assigned. Rhea 13066, 13065; KEGG R00086. Closed in the default model.
- pyridoxal [cytosol] <=> pyridoxal [extracellular]. MAR04062, no gene assigned. PMID 14977409, 4469603. Rhea 28465, 28462; MetaNetX MNXR103370.
- pyridoxal-phosphate [cytosol] <=> pyridoxal-phosphate [extracellular]. MAR04063, no gene assigned. PMID 14977409. MetaNetX MNXR103359.
- xanthurenate [cytosol] <=> xanthurenate [extracellular]. MAR04249, no gene assigned. PMID 18124509, 6027578. MetaNetX MNXR105432.
- methylimidazoleacetic acid [cytosol] <=> methylimidazoleacetic acid [extracellular]. MAR04432, no gene assigned. MetaNetX MNXR94920.
- adenine [cytosol] => adenine [extracellular]. MAR04847, encoded by SLC29A2. PMID 12838422, 168203, 3728675, 8438778, 12006583, 14747464, 16595656, 17187757, 17279066, 6778226, 7479738, 7419607, 1260500. MetaNetX MNXR95445. Closed in the default model.
- hypoxanthine [cytosol] <=> hypoxanthine [extracellular]. MAR04848, encoded by SLC29A2. PMID 12838422, 168203, 3728675, 8438778, 12006583, 14747464, 16595656, 17187757, 17279066, 6778226, 7479738, 7419607, 1260500. MetaNetX MNXR100749.
- NH3 [cytosol] <=> NH3 [extracellular]. MAR04873, encoded by RHAG. PMID 3888072. MetaNetX MNXR101951.
- uracil [cytosol] <=> uracil [extracellular]. MAR04882, encoded by SLC29A2. PMID 12838422, 168203, 3728675, 8438778, 12006583, 14747464, 16595656, 17187757, 17279066, 6778226, 7479738, 7419607, 1260500. Rhea 27320, 27318; MetaNetX MNXR105147.
- H2O [cytosol] => H2O [extracellular]. MAR04885, encoded by AQP6 or SLC5A1 or AQP8 or AQP10 or AQP5 or AQP7 or AQP3 or AQP2 or AQP4 or AQP1 or AQP7B. PMID 3888072, 4684694. Rhea 29670, 29667; MetaNetX MNXR98641. Closed in the default model.
- O2 [cytosol] <=> O2 [extracellular]. MAR04896, no gene assigned. MetaNetX MNXR102090.
- 3 Na+ [extracellular] + Pi [extracellular] => 3 Na+ [cytosol] + Pi [cytosol]. MAR04910, encoded by SLC17A2 or SLC17A3 or SLC17A1 or SLC34A1 or SLC17A4 or SLC34A2. PMID 12750889, 12759754, 12806205, 12811560. MetaNetX MNXR102874. Closed in the default model.
- 3 Na+ [extracellular] + 2 Pi [extracellular] => 3 Na+ [cytosol] + 2 Pi [cytosol]. MAR04911, encoded by SLC20A1 or SLC20A2. MetaNetX MNXR102875. Closed in the default model.
- 2 Na+ [extracellular] + Pi [extracellular] => 2 Na+ [cytosol] + Pi [cytosol]. MAR04912, encoded by SLC20A1 or SLC20A2 or SLC34A3. MetaNetX MNXR102876. Closed in the default model.
- CO2 [cytosol] => CO2 [extracellular]. MAR04919, no gene assigned. PMID 3888072, 911815. MetaNetX MNXR96810. Closed in the default model.
- 3 Na+ [extracellular] + succinate [extracellular] => 3 Na+ [cytosol] + succinate [cytosol]. MAR04938, encoded by SLC13A3. PMID 12739168, 12915942. MetaNetX MNXR104625.
- 2 Na+ [extracellular] + succinate [extracellular] => 2 Na+ [cytosol] + succinate [cytosol]. MAR04939, encoded by SLC13A2. MetaNetX MNXR104624. Closed in the default model.
- UTP [cytosol] => UTP [extracellular]. MAR04947, no gene assigned. PMID 179827, 9305892. MetaNetX MNXR105176. Closed in the default model.
- acetaldehyde [cytosol] <=> acetaldehyde [extracellular]. MAR04948, no gene assigned. MetaNetX MNXR95212.
- urea [cytosol] => urea [extracellular]. MAR04949, encoded by AQP9 or SLC14A2 or SLC14A1. PMID 10505683, 10747366, 11546670, 12571750, 12856182, 8514890, 9124577. Rhea 32802, 32799; MetaNetX MNXR105156. Closed in the default model.
- H2O [cytosol] + urea [cytosol] <=> H2O [extracellular] + urea [extracellular]. MAR08861, encoded by SLC14A2 or SLC14A1. MetaNetX MNXR105156.
- nicotinamide [cytosol] <=> nicotinamide [extracellular]. MAR04969, no gene assigned. PMID 17928533. MetaNetX MNXR101918.
- thymine [cytosol] => thymine [extracellular]. MAR04980, encoded by SLC29A2. PMID 12838422, 168203, 3728675, 8438778, 12006583, 14747464, 16595656, 17187757, 17279066, 6778226, 7479738, 7419607, 1260500. MetaNetX MNXR104853. Closed in the default model.
- guanine [cytosol] => guanine [extracellular]. MAR04985, encoded by SLC29A2. PMID 12838422, 168203, 3728675, 8438778, 12006583, 14747464, 16595656, 17187757, 17279066, 6778226, 7479738, 7419607, 1260500. MetaNetX MNXR100465. Closed in the default model.
- H2S [cytosol] <=> H2S [extracellular]. MAR04990, no gene assigned. MetaNetX MNXR105404.
- pyridoxine [cytosol] <=> pyridoxine [extracellular]. MAR04993, no gene assigned. PMID 14977409. Rhea 28473, 28470; MetaNetX MNXR103364.
- spermidine [cytosol] <=> spermidine [extracellular]. MAR04994, encoded by SLC22A1. PMID 1526979. Rhea 35042, 35039; MetaNetX MNXR104495.
- glucosamine [extracellular] => glucosamine [cytosol]. MAR04996, encoded by SLC2A1 or SLC2A2 or SLC2A4. PMID 12750891. MetaNetX MNXR100035.
- ethanol [cytosol] <=> ethanol [extracellular]. MAR05000, no gene assigned. Rhea 35270, 35267; MetaNetX MNXR97980.
- ribitol [cytosol] <=> ribitol [extracellular]. MAR05002, no gene assigned. PMID 15234337. MetaNetX MNXR103438.
- bilirubin [extracellular] + Na+ [extracellular] => bilirubin [cytosol] + Na+ [cytosol]. MAR05005, encoded by CP. PMID 11023036, 1554704, 18021224, 4553030, 8725559. MetaNetX MNXR105407. Closed in the default model.
- NO [cytosol] <=> NO [extracellular]. MAR05009, no gene assigned. MetaNetX MNXR101998.
- pyridoxamine [cytosol] <=> pyridoxamine [extracellular]. MAR05010, no gene assigned. PMID 14977409. Rhea 28469, 28466; MetaNetX MNXR103358.
- methylglyoxal [cytosol] <=> methylglyoxal [extracellular]. MAR05011, no gene assigned. MetaNetX MNXR101755.
- D-3-amino-isobutanoate [cytosol] => D-3-amino-isobutanoate [extracellular]. MAR05020, no gene assigned.